RNA polymerase - Lacticaseibacillus paracasei N1115
KEGG pathway lpq03020
Organism: Lacticaseibacillus paracasei N1115 (Prokaryotes > Bacteria > Bacilli > Lacticaseibacillus)
Genes are placed on KEGG's reference pathway by orthology. The organism may not use every step.
Class: Genetic Information Processing > Transcription

Genes
AF91_12460: DNA-directed RNA polymerase subunit beta [K03043; EC 2.7.7.6]
AF91_12455: DNA-directed RNA polymerase subunit beta' [K03046; EC 2.7.7.6]
AF91_12275: DNA-directed RNA polymerase subunit alpha [K03040; EC 2.7.7.6]
AF91_05750: DNA-directed RNA polymerase subunit omega [K03060; EC 2.7.7.6]
AF91_12775: DNA-directed RNA polymerase subunit delta [K03048]
